One subsystem of AGORA2 Clostridiaceae nov ERR2230154, a genome-scale metabolic model of Clostridiaceae nov ERR2230154, version 2.01: 5 reactions and 11 genes.

reaction | equation | compartment | EC | gene rule | PMID
glutamate racemase | D-Glutamate <-> L-glutamate | cytosol | 5.1.1.3 | ERR2230154.contigs.RAST.CDS.1131 | -
Glutamine Synthetase | ATP + L-glutamate + Ammonium -> ADP + L-glutamine + H+ + phosphate | cytosol | 6.3.1.2 | ERR2230154.contigs.RAST.CDS.1130 or ERR2230154.contigs.RAST.CDS.2966 or ERR2230154.contigs.RAST.CDS.2964 | -
glutaminase | L-glutamine + H2O -> L-glutamate + Ammonium | cytosol | 1.4.1.13, 1.4.7.1, 3.5.1.2, 3.5.1.38, 4.3.3.6, 6.3.4.2, 6.3.5.2, 6.3.5.4, 6.3.5.5 | ERR2230154.contigs.RAST.CDS.2329 or ERR2230154.contigs.RAST.CDS.1439 | -
glutamate dehydrogenase (NADP) | L-glutamate + H2O + NADP+ <-> 2-Oxoglutarate + H+ + NADPH + Ammonium | cytosol | 1.4.1.4 | ERR2230154.contigs.RAST.CDS.3459 | -
L-Glutamate:NADP+ oxidoreductase (transaminating) | 2 L-glutamate + NADP+ <-> 2-Oxoglutarate + L-glutamine + H+ + NADPH | cytosol | 1.4.1.13 | (ERR2230154.contigs.RAST.CDS.892 or ERR2230154.contigs.RAST.CDS.786) and (ERR2230154.contigs.RAST.CDS.1184 or ERR2230154.contigs.RAST.CDS.785) | -

Genes: ERR2230154.contigs.RAST.CDS.1130, ERR2230154.contigs.RAST.CDS.2966, ERR2230154.contigs.RAST.CDS.2964, ERR2230154.contigs.RAST.CDS.3459, ERR2230154.contigs.RAST.CDS.2329, ERR2230154.contigs.RAST.CDS.1439, ERR2230154.contigs.RAST.CDS.892, ERR2230154.contigs.RAST.CDS.786, ERR2230154.contigs.RAST.CDS.1184, ERR2230154.contigs.RAST.CDS.785, ERR2230154.contigs.RAST.CDS.1131

Subsystem: Glutamate metabolism